Pentose and glucuronate interconversions in an organism or community that the file does not name
Subsystem of SRR9275011.asm1 (Gibbons-Lab/2021_microbiome_course_data), a genome-scale metabolic model of an organism or community that the file does not name. It holds 6 reactions and 3 genes.
The model file names no subsystems; reactions are grouped by the subsystem or pathway that their identifiers have in BiGG, VMH, KEGG or MetaCyc, so a group may be only a fragment of its pathway.

- Alpha-L-Arabinan (3 subunits) + 2 H2O => 3 L-Arabinose in the extracellular space. Alpha-N-arabinofuranosidase, encoded by k141_69_51. MetaNetX MNXR95166.
- D-Arabitol [extracellular space] + H+ [extracellular space] => D-Arabitol [cytosol] + H+ [cytosol]. D-arabinitol transport in via proton symporter, encoded by k141_69_12. MetaNetX MNXR95189.
- D-Arabitol + NAD+ <=> H+ + NADH + D-Xylulose in the cytosol. D-arabitol dehydrogenase (EC 1.1.1.11), no gene assigned. Rhea 17921, 17922; KEGG R05604; MetaNetX MNXR95188.
- L-Arabinose + H+ + NADPH => L Arabinitol + NADP+ in the cytosol. Arabinose reductase (EC 1.1.1.2, 1.1.1.21), encoded by k141_32_1. MetaNetX MNXR95911.
- H+ [extracellular space] + Ribitol [extracellular space] => H+ [cytosol] + Ribitol [cytosol]. Ribitol transport in via proton symporter, encoded by k141_69_12. MetaNetX MNXR104121.
- NAD+ + Ribitol <=> H+ + NADH + D-Ribulose in the cytosol. Ribitol dehydrogenase (EC 1.1.1.56), no gene assigned. Rhea 20053, 20054; KEGG R01895; MetaNetX MNXR103437.